83332.12 (emmamglass/ProbioticsAndWomensHealth): Glycine, serine and threonine metabolism
Organism: Mycobacterium tuberculosis H37Rv
27 reactions and 35 genes.
The model file names no subsystems; reactions are grouped by the subsystem or pathway that their identifiers have in BiGG, VMH, KEGG or MetaCyc, so a group may be only a fragment of its pathway.
The model names genes by KEGG entries, such as fgi:OP10G_1120. These are probably homologs, not this organism's own genes.

1. rxn07840 (rxn07840_c), EC 1.14.11.-, 1.14.11.55
   Ectoine + O2 + 2-Oxoglutarate => 5-Hydroxyectoine + CO2 + Succinate  (cytosol)
   Genes: fgi:OP10G_1120

2. choline,reduced-ferredoxin:oxygen oxidoreductase (rxn32749_c), EC 1.14.15.7
   O2 + 2 H+ + Choline + 2 Reducedferredoxin <=> Betaine aldehyde + 2 H2O + 2 Oxidizedferredoxin  (cytosol)
   Genes: pox:MB84_11220

3. Betaine-Aldehyde Dehydrogenase (rxn27728_c), EC 1.2.1.8
   H2O + NAD + Betaine aldehyde <=> NADH + 2 H+ + BET  (cytosol)
   Genes: anc:GBB76_09075 or aua:M673_09335

4. P-Cumic Alcohol:Nadp+ Oxidoreductase (rxn33145_c), EC 1.2.1.8
   H2O + NADP + Betaine aldehyde <=> NADPH + 2 H+ + BET  (cytosol)
   Genes: anc:GBB76_09075 or aua:M673_09335

5. Aspartate Kinase (rxn27724_c), EC 2.7.2.4
   ATP + L-Aspartate <=> 4-Phospho-L-aspartate + ADP  (cytosol)
   Genes: mtu:Rv3709c

6. Aspartate-Semialdehyde Dehydrogenase (rxn33374_c), EC 1.2.1.11
   NADPH + H+ + 4-Phospho-L-aspartate <=> NADP + Phosphate + L-Aspartate4-semialdehyde  (cytosol)
   Genes: mtu:Rv3708c or kci:CKCE_0405

7. Homoserine Dehydrogenase (rxn27933_c), EC 1.1.1.3
   L-Homoserine + NAD <=> L-Aspartate4-semialdehyde + NADH + H+  (cytosol)
   Genes: mtu:Rv1294

8. Homoserine Dehydrogenase (rxn27932_c), EC 1.1.1.3
   NADP + L-Homoserine <=> NADPH + H+ + L-Aspartate4-semialdehyde  (cytosol)
   Genes: mtu:Rv1294

9. 3Php Transaminase (rxn20630_c), EC 2.6.1.52
   phosphoserine + 2-Oxoglutarate <=> 3-Phosphonooxypyruvate + L-Glutamate  (cytosol)
   Genes: mtu:Rv0884c

10. Phosphoglycerate Dehydrogenase (rxn31801_c), EC 1.1.1.95
   NAD + 3-Phosphoglycerate <=> NADH + H+ + 3-Phosphonooxypyruvate  (cytosol)
   Genes: mtu:Rv2996c or mbx:BCGT_0522

11. ATP:L-homoserine O-phosphotransferase (rxn38153_c), EC 2.7.1.39
   ATP + L-Homoserine => O-Phospho-L-homoserine + ADP + H+  (cytosol)
   Genes: mtu:Rv1296

12. O-Phospho-L-homoserine phospho-lyase (adding water) (rxn31088_c), EC 4.2.3.1, 4.2.99.2
   H2O + O-Phospho-L-homoserine => Phosphate + L-Threonine  (cytosol)
   Genes: mtu:Rv1295

13. L-serine dehydratase (rxn30143_c), EC 4.3.1.19
   L-Threonine => NH3 + 2-Oxobutyrate  (cytosol)
   Genes: mtu:Rv1559

14. Creatine amidinohydrolase (rxn01142_c), EC 3.5.3.3
   Creatine + H2O => Urea + Sarcosine  (cytosol)
   Genes: mamo:A6B35_32655 or oar:OA238_c34120

15. R09800 (rxn16641_c), EC 3.5.4.44
   H2O + Ectoine <=> (2S)-2-acetamido-4-aminobutanoate  (cytosol)
   Genes: chel:AL346_21850 or hco:LOKO_00473

16. Aminoacetone:Oxygen Oxidoreductase(Deaminating) (rxn33386_c), EC 1.4.3.21, 1.4.3.4
   Aminoacetone + H2O + O2 => NH3 + H2O2 + 2-Oxopropanal  (cytosol)
   Genes: mtu:Rv3170

17. L-O-Phosphoserine phosphohydrolase (rxn30983_c), EC 3.1.3.3
   H2O + phosphoserine => Phosphate + L-Serine  (cytosol)
   Genes: mtu:Rv3042c

18. 5,10-Methylenetetrahydrofolate:glycine hydroxymethyltransferase (rxn38130_c), EC 2.1.2.1
   L-Serine + Tetrahydrofolate <=> H2O + Glycine + 5-10-Methylenetetrahydrofolate  (cytosol)
   Genes: mtu:Rv0070c or mte:CCDC5079_1009

19. L-Amino Acid Oxidase (rxn38888_c), EC 1.4.3.19, 1.4.3.2, 1.4.3.3
   H2O + O2 + Glycine => NH3 + H2O2 + Glyoxalate  (cytosol)
   Genes: mtu:Rv1905c

20. Glycine-Cleavage Complex (Lipoylprotein), Mitochondrial (rxn30384_c), EC 1.4.4.2
   Glycine + H+ + Lipoylprotein <=> CO2 + S-Aminomethyldihydrolipoylprotein  (cytosol)
   Genes: mtu:Rv1832

21. S-Aminomethyldihydrolipoylprotein:(6S)-Tetrahydrofolate Aminomethyltransferase (Ammonia-Forming) (rxn06600_c), EC 2.1.2.10
   S-Aminomethyldihydrolipoylprotein + Tetrahydrofolate <=> NH3 + 5-10-Methylenetetrahydrofolate + Dihydrolipolprotein  (cytosol)
   Genes: mte:CCDC5079_2046 or mmas:MYMAC_006077

22. dihydrolipoylprotein:NAD+ oxidoreductase (rxn30386_c), EC 1.8.1.4
   Dihydrolipolprotein + NAD <=> Lipoylprotein + NADH + H+  (cytosol)
   Genes: pgm:PGRAT_22890 or mtu:Rv0462 or des:DSOUD_2790 or gvi:glr3029

23. Tryptophan Synthase (rxn33994_c), EC 4.2.1.20
   L-Serine + Indoleglycerol phosphate <=> H2O + L-Tryptophan + Glyceraldehyde3-phosphate  (cytosol)
   Genes: mte:CCDC5079_1490 or mtu:Rv1612

24. L-Serine Ammonia-Lyase (rxn32961_c), EC 4.2.1.13, 4.3.1.17, 4.3.1.19
   L-Serine => NH3 + Pyruvate  (cytosol)
   Genes: mtu:Rv1559 or mtu:Rv0069c

25. L-Serine Hydro-Lyase (Adding Hydrogen Sulfide, L-Cysteine-Forming) (rxn05909_c), EC 4.2.1.22
   L-Serine + H+ + H2S <=> H2O + L-Cysteine  (cytosol)
   Genes: mtu:Rv1077

26. CYSTATHIONINE-BETA-SYNTHASE-RXN (rxn30635_c), EC 4.2.1.22
   L-Serine + Homocysteine <=> H2O + (2R)-2-azaniumyl-4-{[(2R)-2-azaniumyl-2-carboxylatoethyl]sulfanyl}butanoate  (cytosol)
   Genes: mtu:Rv1077

27. Cdp-Diacylglycerol:L-Serine 3-Phosphatidyltransferase (rxn06044_c), EC 2.7.8.8
   L-Serine + CDP-diacylglycerol <=> CMP + H+ + ps_BS  (cytosol)
   Genes: mtu:Rv0436c

Genes: pgm:PGRAT_22890, mtu:Rv0462, des:DSOUD_2790, gvi:glr3029, mtu:Rv1905c, fgi:OP10G_1120, pox:MB84_11220, mtu:Rv3709c, mtu:Rv0070c, mte:CCDC5079_1009, mte:CCDC5079_1490, mtu:Rv1612, mtu:Rv1294, mte:CCDC5079_2046, mmas:MYMAC_006077, mtu:Rv0884c, mtu:Rv1296, mtu:Rv1559, mtu:Rv0069c, anc:GBB76_09075, aua:M673_09335, mamo:A6B35_32655, oar:OA238_c34120, chel:AL346_21850, hco:LOKO_00473, mtu:Rv1295, mtu:Rv2996c, mbx:BCGT_0522, mtu:Rv3708c, kci:CKCE_0405, mtu:Rv3170, mtu:Rv1832, mtu:Rv1077, mtu:Rv3042c, mtu:Rv0436c